Path2Models BMID000000141019: Reactions with no subsystem (part 5 of 5)
Organism: Segniliparus rotundus (strain ATCC BAA-972 / CDC 1076 / CIP 108378 / DSM 44985 / JCM 13578)
627 reactions and 374 genes.

494. 1,4-alpha-D-Glucan:orthophosphate alpha-D-glucosyltransferase (MNXR59286_i), EC 2.4.1.1
   linear maltodextrin + phosphate <-> linear maltodextrin + alpha-D-glucose 1-phosphate(2-)  (intracellular)
   Genes: MetaCyc_GHEU_2947_MONOMER

495. MNXR63227_i, EC 3.2.1.68
   H2O + glycogen <-> linear maltodextrin  (intracellular)
   Genes: MetaCyc_GHEU_1152_MONOMER

496. MNXR37313_i
   beta-D-glucose 1-phosphate(2-) <-> alpha-D-glucose 1-phosphate(2-)  (intracellular)

497. MNXR37050_i, EC 2.4.1.20
   beta-D-glucose + alpha-D-glucose 1-phosphate(2-) <-> beta-cellobiose + phosphate  (intracellular)

498. MNXR36908_i, EC 3.2.1.176, 3.2.1.91
   H2O + cellodextrin <-> beta-cellobiose  (intracellular)
   Genes: MetaCyc_GHEU_1752_MONOMER

499. MNXR62577_i, EC 3.2.1.-, 3.2.1.91
   H2O + maltotetraose <-> 2 beta-cellobiose  (intracellular)

500. MNXR37051_i, EC 2.4.1.49
   cellodextrin + phosphate <-> a 1,4-β-D-glucan + alpha-D-glucose 1-phosphate(2-)  (intracellular)
   Genes: MetaCyc_GHEU_1923_MONOMER

501. MNXR63885_i, EC 2.4.1.1
   phosphate + alpha-D-glucose <-> alpha-D-glucose 1-phosphate(2-) + alpha-D-glucose  (intracellular)
   Genes: MetaCyc_GHEU_2947_MONOMER

502. MNXR61970_i, EC 2.4.1.18
   alpha-D-glucose <-> glycogen  (intracellular)
   Genes: MetaCyc_GHEU_1862_MONOMER

503. MNXR37145_i, EC 2.4.1.1
   alpha-maltotetraose + alpha-D-glucose 1-phosphate(2-) <-> glycogen + phosphate  (intracellular)
   Genes: MetaCyc_GHEU_2947_MONOMER

504. MNXR61973_i, EC 2.4.1.1
   limit dextrin + alpha-D-glucose 1-phosphate(2-) <-> glycogen + phosphate  (intracellular)
   Genes: MetaCyc_GHEU_2947_MONOMER

505. MNXR14470_i, EC 3.2.1.-, 3.2.1.20, 3.2.1.3
   H2O + nigerose <-> 2 alpha-D-glucose  (intracellular)
   Genes: MetaCyc_GHEU_3032_MONOMER

506. MNXR61734_i, EC 3.2.1.1, 3.2.1.98
   H2O + alpha-D-glucose <-> alpha-maltohexaose + alpha-D-glucose  (intracellular)
   Genes: MetaCyc_GHEU_1413_MONOMER

507. MNXR61869_i, EC 3.2.1.1
   H2O + alpha-D-glucose <-> alpha-maltopentaose + alpha-D-glucose  (intracellular)
   Genes: MetaCyc_GHEU_1413_MONOMER

508. MNXR37560_i, EC 2.4.1.1
   a linear malto-oligosaccharide + phosphate <-> a linear malto-oligosaccharide + alpha-D-glucose 1-phosphate(2-)  (intracellular)
   Genes: MetaCyc_GHEU_2947_MONOMER

509. MNXR39737_i, EC 2.4.1.1
   alpha-maltotriose + alpha-D-glucose 1-phosphate(2-) <-> alpha-maltotetraose + phosphate  (intracellular)
   Genes: MetaCyc_GHEU_2947_MONOMER

510. MNXR63884_i, EC 3.2.1.33
   H2O + limit dextrin <-> alpha-maltotetraose + a debranched limit dextrin  (intracellular)
   Genes: MetaCyc_GHEU_1152_MONOMER

511. MNXR19762_i, EC 3.2.1.33
   beta-D-glucose + a debranched limit dextrin <-> a limit dextrin with short branches + H2O  (intracellular)

512. MNXR63669_i, EC 2.4.1.25
   limit dextrin <-> a limit dextrin with short branches  (intracellular)
   Genes: MetaCyc_GHEU_1413_MONOMER

513. MNXR37839_i, EC 2.4.1.1
   alpha-D-glucose 1-phosphate(2-) <-> a debranched limit dextrin + phosphate  (intracellular)
   Genes: MetaCyc_GHEU_2947_MONOMER

514. MNXR37629_i, EC 2.4.1.1
   a long-linear glucan + phosphate <-> a long-linear glucan + alpha-D-glucose 1-phosphate(2-)  (intracellular)
   Genes: MetaCyc_GHEU_2947_MONOMER

515. MNXR22480_i, EC 3.2.1.1
   H2O + a long-linear glucan <-> a short glucan  (intracellular)
   Genes: MetaCyc_GHEU_1413_MONOMER

516. MNXR61962_i, EC 5.3.1.5
   D-glucopyranose <-> keto-D-fructose  (intracellular)
   Genes: MetaCyc_GHEU_1667_MONOMER

517. MNXR22346_i, EC 3.1.2.-
   H2O + 3-[(3aS,4S,5R,7aS)-5-hydroxy-7a-methyl-1-oxo-octahydro-1H-inden-4-yl]-3-oxopropanoyl-CoA <-> H(+) + 3-[(3aS,4S,5R,7aS)-5-hydroxy-7a-methyl-1-oxo-octahydro-1H-indene-4-carboxylate + acetyl-CoA(4-)  (intracellular)

518. MNXR1597_i, EC 2.3.1.57, 2.6.1.29
   H(+) + CoA + N(1)-acetylsperminium(3+) <-> acetyl-CoA(4-) + spermine(4+)  (intracellular)
   Genes: MetaCyc_GHEU_650_MONOMER

519. MNXR20296_i, EC 2.3.1.57
   H(+) + CoA + Aliphatic-N-Acetyl-Diamines <-> an aliphatic α,ω-diamine + acetyl-CoA(4-)  (intracellular)
   Genes: MetaCyc_GHEU_650_MONOMER

520. MNXR36807_i, EC 2.6.1.50
   1-ammonio-1-deoxy-scyllo-inositol + 2-oxoglutaramate <-> L-glutamine zwitterion + 2D-2,3,5/4,6-pentahydroxycyclohexanone  (intracellular)
   Genes: MetaCyc_GHEU_2489_MONOMER

521. MNXR63001_i
   L-glutamate + N-acetylglutaminylglutamine amide <-> L-glutamine zwitterion + N-acetylglutaminylglutamine  (intracellular)
   Genes: MetaCyc_GHEU_336_MONOMER

522. R09093 (MNXR18591_i)
   (6R)-5,10-methylenetetrahydrofolate + H2O <-> formaldehyde + (6S)-5,6,7,8-tetrahydrofolate  (intracellular)

523. methanol:hydrogen-peroxide oxidoreductase (MNXR4427_i), EC 1.11.1.21, 1.11.1.6, 1.11.1.7
   2 H2O + formaldehyde <-> methanol + hydrogen peroxide  (intracellular)
   Genes: Srot_2559 or Srot_2624

524. MNXR62209_i, EC 3.1.1.1
   H2O + methyl (-)-jasmonate <-> H(+) + methanol + jasmonate  (intracellular)
   Genes: MetaCyc_GHEU_304_MONOMER or MetaCyc_GHEU_2266_MONOMER or MetaCyc_GHEU_2679_MONOMER

525. MNXR24752_i, EC 3.1.1.1
   H(+) + methanol + salicylate <-> methyl salicylate + H2O  (intracellular)
   Genes: MetaCyc_GHEU_304_MONOMER or MetaCyc_GHEU_2266_MONOMER or MetaCyc_GHEU_2679_MONOMER

526. MNXR21002_i, EC 3.1.1.1
   H(+) + methanol + indole-3-acetate <-> methyl indole-3-acetate + H2O  (intracellular)
   Genes: MetaCyc_GHEU_304_MONOMER or MetaCyc_GHEU_2266_MONOMER or MetaCyc_GHEU_2679_MONOMER

527. MNXR62026_i, EC 2.1.2.9
   (6S)-5,6,7,8-tetrahydrofolate + N-formylmethionyl-tRNA(fMet) <-> 10-formyltetrahydrofolate(2-) + L-methionyl-tRNA(fMet)  (intracellular)
   Genes: MetaCyc_GHEU_2331_MONOMER

528. MNXR62024_i, EC 1.3.8.-
   H(+) + isobutyryl-CoA + FAD <-> H(+) + FADH2 + methylacrylyl-CoA  (intracellular)
   Genes: MetaCyc_GHEU_2453_MONOMER

529. MNXR62029_i, EC 4.2.1.17
   H2O + methylacrylyl-CoA <-> 3-hydroxy-2-methylpropanoyl-CoA(4-)  (intracellular)
   Genes: MetaCyc_GHEU_322_MONOMER or MetaCyc_GHEU_1383_MONOMER or MetaCyc_GHEU_1401_MONOMER or MetaCyc_GHEU_1963_MONOMER or MetaCyc_GHEU_2117_MONOMER or MetaCyc_GHEU_2452_MONOMER or MetaCyc_GHEU_2732_MONOMER or MetaCyc_GHEU_2874_MONOMER

530. 3-Hydroxy-2-methylpropanoyl-CoA hydrolase (MNXR5724_i), EC 3.1.2.4
   H(+) + CoA + 3-hydroxy-2-isobutyrate <-> 3-hydroxy-2-methylpropanoyl-CoA(4-) + H2O  (intracellular)
   Genes: MetaCyc_GHEU_2732_MONOMER

531. MNXR1047_i, EC 1.11.1.6
   2 H2O + acetaldehyde <-> hydrogen peroxide + ethanol  (intracellular)
   Genes: MetaCyc_GHEU_2667_MONOMER

532. MNXR23435_i, EC 3.1.3.1
   ethanol + phosphate <-> ethyl phosphate(2-) + H2O  (intracellular)
   Genes: MetaCyc_GHEU_2599_MONOMER

533. MNXR22557_i
   pyruvate + hydroxylamine <-> H2O + pyruvate oxime  (intracellular)

534. MNXR22237_i, EC 3.1.1.1
   H2O + an all-trans-retinyl ester <-> oleate + all-trans-retinol  (intracellular)
   Genes: MetaCyc_GHEU_304_MONOMER or MetaCyc_GHEU_2266_MONOMER or MetaCyc_GHEU_2679_MONOMER

535. MNXR22800_i
   2 a biotinylated [BCCP monomer] <-> a biotinylated [BCCP dimer]  (intracellular)

536. MNXR61623_i, EC 2.8.3.9
   acetoacetate + butanoyl-CoA <-> butyrate + acetoacetyl-CoA  (intracellular)

537. Formyl-L-methionyl peptide amidohydrolase (MNXR7342_i), EC 3.5.1.88
   H2O + formyl-L-methionyl peptide <-> H(+) + formate + methionyl peptide  (intracellular)
   Genes: MetaCyc_GHEU_842_MONOMER

538. MNXR37935_i, EC 6.3.2.17
   a 5,10-methylene-tetrahydrofolate + ATP + L-glutamate <-> a 5,10-methylene-tetrahydrofolate + ADP + phosphate  (intracellular)
   Genes: MetaCyc_GHEU_1790_MONOMER

539. MNXR37110_i, EC 6.3.2.17
   ATP + an N10-formyl-tetrahydrofolate + L-glutamate <-> ADP + an N10-formyl-tetrahydrofolate + phosphate  (intracellular)
   Genes: MetaCyc_GHEU_1790_MONOMER

540. MNXR37108_i, EC 6.3.2.17
   a tetrahydrofolate-glutamate + ATP + L-glutamate <-> a tetrahydrofolate-glutamate + ADP + phosphate  (intracellular)
   Genes: MetaCyc_GHEU_1790_MONOMER

541. MNXR20332_i, EC 5.3.3.8
   a cis-3-enoyl-CoA <-> a trans-2-enoyl-CoA  (intracellular)
   Genes: MetaCyc_GHEU_2579_MONOMER

542. MNXR22911_i, EC 4.2.1.119
   H2O + a trans-2-enoyl-CoA <-> a (3R)-3-hydroxyacyl-CoA  (intracellular)
   Genes: MetaCyc_GHEU_322_MONOMER or MetaCyc_GHEU_1383_MONOMER or MetaCyc_GHEU_1401_MONOMER or MetaCyc_GHEU_1963_MONOMER or MetaCyc_GHEU_2117_MONOMER or MetaCyc_GHEU_2452_MONOMER or MetaCyc_GHEU_2732_MONOMER or MetaCyc_GHEU_2874_MONOMER

543. MNXR22956_i, EC 4.2.1.17
   a cis-2-enoyl-CoA + H2O <-> a (3R)-3-hydroxyacyl-CoA  (intracellular)
   Genes: MetaCyc_GHEU_322_MONOMER or MetaCyc_GHEU_1383_MONOMER or MetaCyc_GHEU_1401_MONOMER or MetaCyc_GHEU_1963_MONOMER or MetaCyc_GHEU_2117_MONOMER or MetaCyc_GHEU_2452_MONOMER or MetaCyc_GHEU_2732_MONOMER or MetaCyc_GHEU_2874_MONOMER

544. MNXR23192_i
   H(+) + HSO(3)(-) <-> HSO(3)(-)  (intracellular)

545. 3-isopropylmalate dehydratase (MNXR6217_i), EC 4.2.1.33
   (2S)-2-isopropylmalate(2-) <-> (2R,3S)-3-isopropylmalate(2-)  (intracellular)
   Genes: Srot_1397 or Srot_1398 or MetaCyc_GHEU_1425_MONOMER or MetaCyc_GHEU_1426_MONOMER

546. MNXR21736_i, EC 1.11.1.19
   4 H(+) + phthalate(2-) + 2,2'-disulfonyl azobenzene + 3-[(4-amino-6-chloro-1,3,5-triazin-2-yl)amino]benzenesulfonate <-> Reactive Blue 5 + hydrogen peroxide  (intracellular)
   Genes: MetaCyc_GHEU_529_MONOMER or MetaCyc_GHEU_1741_MONOMER

547. MNXR5372_i, EC 2.7.1.17
   H(+) + D-xylulose 5-phosphate(2-) + ADP <-> ATP + D-xylulose  (intracellular)
   Genes: MetaCyc_GHEU_568_MONOMER

548. MNXR32942_i, EC 5.3.1.5
   aldehydo-D-xylose <-> D-xylulose  (intracellular)
   Genes: MetaCyc_GHEU_1667_MONOMER

549. MNXR63995_i
   actinorhodin intermediate <-> 2 Dihydrokalafungin  (intracellular)

550. MNXR63993_i, EC 2.3.1.-
   octaketide <-> a (1'-hydroxy-3',5'-dioxo-2'-(3''-oxobutanoyl)cyclohexyl)-3,5-dioxohexanethioate-[PKS-acp]  (intracellular)

551. MNXR61873_i, EC 3.1.1.29
   H2O + N-substituted aminoacyl-tRNA <-> an N-substituted amino acid + polynucleotide  (intracellular)
   Genes: MetaCyc_GHEU_524_MONOMER

552. MNXR61668_i, EC 3.1.30.1, 3.1.30.2
   H2O + polynucleotide <-> a 5'-phosphooligonucleotide + a 5'-phosphomononucleotide  (intracellular)
   Genes: MetaCyc_GHEU_1758_MONOMER

553. MNXR63859_i, EC 3.1.11.5
   double-stranded DNA <-> a 5'-phosphooligonucleotide  (intracellular)
   Genes: MetaCyc_GHEU_3097_MONOMER

554. MNXR62606_i, EC 3.1.1.29
   H2O + Asn-tRNA(Asn) <-> 2 H(+) + L-asparagine zwitterion + tRNA(Asn)  (intracellular)
   Genes: MetaCyc_GHEU_524_MONOMER

555. MNXR61929_i, EC 4.1.99.3
   cyclobutadipyrimidine <-> DNA-Adjacent-Pyrimidines  (intracellular)
   Genes: MetaCyc_GHEU_450_MONOMER

556. MNXR20373_i, EC 2.7.1.6
   H(+) + alpha-D-galactose 1-phosphate(2-) + ADP <-> ATP + alpha-D-galactose  (intracellular)

557. MNXR21524_i, EC 3.2.1.22
   stachyose + H2O <-> alpha-D-galactose + raffinose  (intracellular)
   Genes: MetaCyc_GHEU_2813_MONOMER

558. MNXR20123_i, EC 3.2.1.22
   H2O + beta-melibiose <-> beta-D-glucose + alpha-D-galactose  (intracellular)
   Genes: MetaCyc_GHEU_2813_MONOMER

559. MNXR8754_i, EC 5.1.3.3, 5.1.3.-
   beta-D-galactose <-> alpha-D-galactose  (intracellular)
   Genes: MetaCyc_GHEU_1471_MONOMER

560. MNXR19579_i, EC 2.7.13.3
   H(+) + a protein N-phospho-L-histidine + ADP <-> ATP + a [protein]-L-histidine  (intracellular)
   Genes: MetaCyc_GHEU_1663_MONOMER

561. MNXR62551_i, EC 2.4.1.173
   H(+) + UDP + cholesteryl beta-D-glucoside <-> cholesterol + UDP-D-glucose(2-)  (intracellular)
   Genes: MetaCyc_GHEU_2567_MONOMER

562. MNXR62549_i, EC 2.4.1.173
   H(+) + UDP + solasodine 3-O-β-D-glucopyranoside <-> UDP-D-glucose(2-) + solasodine  (intracellular)
   Genes: MetaCyc_GHEU_2567_MONOMER

563. MNXR58176_i, EC 2.4.1.173
   H(+) + stigmasterol 3-O-β-D-glucoside + UDP <-> UDP-D-glucose(2-) + phytosterol  (intracellular)
   Genes: MetaCyc_GHEU_2567_MONOMER

564. MNXR64185_i, EC 2.4.1.173
   H(+) + an O-glucosylsterol + UDP <-> UDP-D-glucose(2-) + sterol  (intracellular)
   Genes: MetaCyc_GHEU_2567_MONOMER

565. MNXR63367_i, EC 2.4.1.11
   a glucosylated glycogenin + UDP <-> a glucosylated glycogenin + UDP-D-glucose(2-)  (intracellular)
   Genes: MetaCyc_GHEU_1622_MONOMER

566. MNXR62550_i, EC 2.4.1.173
   H(+) + 3-O-β-D-glucosyl-brassicasterol + UDP <-> brassicasterol + UDP-D-glucose(2-)  (intracellular)
   Genes: MetaCyc_GHEU_2567_MONOMER

567. MNXR62552_i, EC 2.4.1.173
   H(+) + 3-O-β-D-glucosyl-β-sitosterol + UDP <-> sitosterol + UDP-D-glucose(2-)  (intracellular)
   Genes: MetaCyc_GHEU_2567_MONOMER

568. MNXR9565_i, EC 1.14.11.34
   H(+) + H2O + guanidine + (S)-1-pyrroline-5-carboxylate <-> H(+) + N(omega)-hydroxyarginine  (intracellular)

569. MNXR20792_i
   (S)-4,5-dihydroxypentane-2,3-dione <-> (2S,4S)-2-methyl-2,4-dihydroxydihydrofuran-3-one  (intracellular)

570. MNXR20794_i
   H2O + (2S,4S)-2-methyl-2,4-dihydroxydihydrofuran-3-one <-> (2S,4S)-2-methyl-2,3,3,4-tetrahydroxytetrahydrofuran  (intracellular)

571. MNXR63002_i
   2-Hydroxy-2,4-pentadienoate <-> (3Z)-2-oxopent-3-enoate  (intracellular)

572. MNXR10991_i, EC 3.5.2.2
   H(+) + N-carbamoylglycine <-> hydantoin + H2O  (intracellular)
   Genes: MetaCyc_GHEU_1608_MONOMER

573. MNXR62124_i
   (S)-4,5-dihydroxypentane-2,3-dione <-> (2R,4S)-2-methyl-2,4-dihydroxydihydrofuran-3-one  (intracellular)

574. MNXR62125_i
   H2O + (2R,4S)-2-methyl-2,4-dihydroxydihydrofuran-3-one <-> (2R,4S)-2-methyltetrahydrofuran-2,3,3,4-tetrol  (intracellular)

575. MNXR48354_i, EC 5.4.99.12
   a tRNA pseudouridine38-40 <-> a tRNA uridine38-40  (intracellular)
   Genes: MetaCyc_GHEU_1578_MONOMER or MetaCyc_GHEU_2547_MONOMER

576. RXN-14006
   S-methyl-5-thio-D-ribulose 1-phosphate(2-) <-> 1-methylthio-xylulose 5-phosphate: C6H11O7PS  (intracellular)

577. MNXR62925_i
   2,6-dioxo-6-phenylhexa-3-enoate <-> 2,6-Dioxo-6-phenylhexa-3-enoate  (intracellular)

578. MNXR61838_i, EC 5.99.1.3
   ATP + double-stranded DNA <-> a negatively supercoiled DNA + ADP + phosphate  (intracellular)
   Genes: MetaCyc_GHEU_113_MONOMER or MetaCyc_GHEU_114_MONOMER

579. MNXR20040_i, EC 5.99.1.2
   a negatively supercoiled DNA <-> a relaxed DNA  (intracellular)
   Genes: MetaCyc_GHEU_2644_MONOMER

580. D-5-monosubstituted-hydantoin racemase (MNXR24014_i), EC 5.1.99.5
   a D-5-monosubstituted hydantoin <-> an L-5-monosubstituted hydantoin  (intracellular)
   Genes: MetaCyc_GHEU_1568_MONOMER

581. MNXR24216_i, EC 3.2.2.20
   3-methyladenine + a DNA containing a purinic site <-> a DNA with alkylated adenine + H2O  (intracellular)
   Genes: MetaCyc_GHEU_1620_MONOMER

582. MNXR63743_i
   L-5-benzyl-hydantoin <-> D-5-benzyl-hydantoin  (intracellular)
   Genes: MetaCyc_GHEU_1568_MONOMER

583. MNXR24194_i, EC 5.99.1.-
   a DNA segment <-> a DNA segment in reverse orientation  (intracellular)
   Genes: MetaCyc_GHEU_2323_MONOMER

584. MNXR21171_i, EC 3.1.3.25
   H2O + 1D-myo-inositol 2-acetamido-2-deoxy-alpha-D-glucopyranoside 3-phosphate(2-) <-> 1D-myo-inositol 2-acetamido-2-deoxy-alpha-D-glucopyranoside + phosphate  (intracellular)

585. MNXR20666_i, EC 3.1.3.48
   H2O + a protein-L-tyrosine phosphate <-> a [protein]-L-tyrosine + phosphate  (intracellular)
   Genes: MetaCyc_GHEU_633_MONOMER or MetaCyc_GHEU_2264_MONOMER

586. MNXR63871_i
   ADP + single-stranded DNA + phosphate <-> a supercoiled duplex DNA + ATP  (intracellular)
   Genes: MetaCyc_GHEU_293_MONOMER or MetaCyc_GHEU_577_MONOMER or MetaCyc_GHEU_578_MONOMER or MetaCyc_GHEU_1523_MONOMER or MetaCyc_GHEU_1859_MONOMER or MetaCyc_GHEU_2187_MONOMER

587. MNXR20312_i
   a protein with oxidized disulfide bonds <-> a protein with reduced sulfide groups  (intracellular)
   Genes: MetaCyc_GHEU_2173_MONOMER or MetaCyc_GHEU_2174_MONOMER

588. MNXR49336_i, EC 5.2.1.8
   peptidylproline (ω = 180) <-> peptidylproline (ω = 0)  (intracellular)
   Genes: MetaCyc_GHEU_1487_MONOMER or MetaCyc_GHEU_1488_MONOMER or MetaCyc_GHEU_2291_MONOMER

589. MNXR62578_i, EC 3.2.1.-
   maltotetraose <-> cellulose + H2O  (intracellular)

590. MNXR49662_i, EC 3.2.1.4
   cellodextrin <-> cellulose + H2O  (intracellular)
   Genes: MetaCyc_GHEU_3032_MONOMER

591. MNXR2316_i, EC 6.3.3.2
   (6R)-5,10-methenyltetrahydrofolate + ADP + phosphate <-> (6S)-5-formyltetrahydrofolate(2-) + ATP  (intracellular)
   Genes: MetaCyc_GHEU_521_MONOMER

592. MNXR19655_i, EC 3.1.22.4
   DNA combined with exogenous DNA to form a recombinational junction <-> resolution of recombinational junction formation of two intact strands  (intracellular)
   Genes: MetaCyc_GHEU_1728_MONOMER or MetaCyc_GHEU_1477_MONOMER

593. MNXR56429_i, EC 3.1.3.3
   H(+) + serine zwitterion + phosphate <-> H(+) + O-phosphonatooxyserine(2-) + H2O  (intracellular)
   Genes: MetaCyc_GHEU_1395_MONOMER

594. aryl-sulfate sulfohydrolase (MNXR59230_i), EC 3.1.6.1
   H(+) + phenol + sulfate <-> aryl sulfate + H2O  (intracellular)
   Genes: MetaCyc_GHEU_1940_MONOMER or MetaCyc_GHEU_2997_MONOMER

595. beta-Lactamhydrolase (MNXR37040_i), EC 3.5.2.6
   beta-lactam + H2O <-> a substituted β-amino acid  (intracellular)
   Genes: MetaCyc_GHEU_1136_MONOMER or MetaCyc_GHEU_1466_MONOMER or MetaCyc_GHEU_2788_MONOMER or MetaCyc_GHEU_2803_MONOMER or MetaCyc_GHEU_2223_MONOMER

596. MNXR24435_i, EC 3.1.3.12
   trehalose-cis-keto-mono-mycolate + phosphate <-> 6-O-cis-keto-mycolyl-trehalose-6-phosphate + H2O  (intracellular)
   Genes: MetaCyc_GHEU_2994_MONOMER

597. MNXR22478_i, EC 3.2.1.1
   starch + H2O <-> a large-branched glucan  (intracellular)
   Genes: MetaCyc_GHEU_1413_MONOMER

598. MNXR24432_i, EC 3.1.3.12
   alpha,alpha'-trehalose 6-mycolate + phosphate <-> 6-O-mycolyl-trehalose-6-phosphate + H2O  (intracellular)
   Genes: MetaCyc_GHEU_2994_MONOMER

599. MNXR24436_i, EC 3.1.3.12
   trehalose-trans-keto-mono-mycolate + phosphate <-> 6-O-trans-keto-mycolyl-trehalose-6-phosphate + H2O  (intracellular)
   Genes: MetaCyc_GHEU_2994_MONOMER

600. MNXR24433_i, EC 3.1.3.12
   trehalose-cis-methoxy-mono-mycolate + phosphate <-> 6-O-cis-methoxy-mycolyl-trehalose-6-phosphate + H2O  (intracellular)
   Genes: MetaCyc_GHEU_2994_MONOMER

601. MNXR23827_i
   CDP-D-glucose(2-) <-> CDP-N-methyl-L-glucosamine  (intracellular)

602. MNXR63753_i
   H(+) + CDP + dihydrostreptomycin 6-phosphate(1+) <-> CDP-N-methyl-L-glucosamine + O-(1->4)-alpha-L-dihydrostreptosylstreptidine 6-phosphate zwitterion  (intracellular)

603. MNXR23829_i
   2 H(+) + streptomycin 6-phosphate(1+) <-> dihydrostreptomycin 6-phosphate(1+)  (intracellular)

604. MNXR24434_i, EC 3.1.3.12
   trehalose-trans-methoxy-mono-mycolate + phosphate <-> 6-O-trans-methoxy-mycolyl-trehalose-6-phosphate + H2O  (intracellular)
   Genes: MetaCyc_GHEU_2994_MONOMER

605. MNXR62226_i, EC 4.1.2.25
   glycolaldehyde + 2-amino-6-(hydroxymethyl)-7,8-dihydropteridin-4-ol <-> 7,8-dihydromonapterin  (intracellular)
   Genes: MetaCyc_GHEU_434_MONOMER

606. MNXR49853_i, EC 3.4.-.-
   H2O + peptidoglycan D-alanyl-DAP crosslink <-> peptidoglycan tetrapeptide, glycan chain 1 + peptidoglycan tetrapeptide, glycan chain 2  (intracellular)
   Genes: MetaCyc_GHEU_408_MONOMER

607. MNXR22022_i, EC 3.1.1.1
   H2O + benzyl-6-hydroxy-2-cyclohexene-on-oyl <-> H(+) + benzyl alcohol + 6-hydroxy-2-cyclohexen-one-carboxylate  (intracellular)
   Genes: MetaCyc_GHEU_304_MONOMER or MetaCyc_GHEU_2266_MONOMER or MetaCyc_GHEU_2679_MONOMER

608. MNXR22021_i, EC 3.1.1.1
   H2O + salicyl-6-hydroxy-2-cyclohexene-on-oyl <-> H(+) + salicyl alcohol + 6-hydroxy-2-cyclohexen-one-carboxylate  (intracellular)
   Genes: MetaCyc_GHEU_304_MONOMER or MetaCyc_GHEU_2266_MONOMER or MetaCyc_GHEU_2679_MONOMER

609. MNXR63919_i
   3-trans,5-cis-tetradecadienoyl-CoA <-> 2-trans,5-cis-tetradecadienoyl-CoA  (intracellular)

610. MNXR24269_i
   H2O + 2-trans,5-cis-tetradecadienoyl-CoA <-> 3-hydroxy-5-cis-tetradecenoyl-CoA  (intracellular)
   Genes: MetaCyc_GHEU_322_MONOMER or MetaCyc_GHEU_1383_MONOMER or MetaCyc_GHEU_1401_MONOMER or MetaCyc_GHEU_1963_MONOMER or MetaCyc_GHEU_2117_MONOMER or MetaCyc_GHEU_2452_MONOMER or MetaCyc_GHEU_2732_MONOMER or MetaCyc_GHEU_2874_MONOMER

611. MNXR20028_i, EC 4.2.99.18
   a 3'-terminal unsaturated sugar + a 5'-phosphopolynucleotide <-> a DNA containing abasic site  (intracellular)
   Genes: MetaCyc_GHEU_2470_MONOMER or MetaCyc_GHEU_1139_MONOMER

612. MNXR24138_i, EC 4.2.99.18
   a DNA containing a apyrimidinic site <-> a damaged DNA pyrimidine  (intracellular)
   Genes: MetaCyc_GHEU_2470_MONOMER or MetaCyc_GHEU_1139_MONOMER

613. MNXR63918_i, EC 3.1.2.-
   H2O + 3-trans,5-cis-tetradecadienoyl-CoA <-> H(+) + CoA + 3-trans,5-cis-tetradecadienoate  (intracellular)
   Genes: MetaCyc_GHEU_1914_MONOMER

614. cutin hydrolase (MNXR19627_i), EC 3.1.1.74
   H2O + cutins <-> a cutin monomer  (intracellular)
   Genes: MetaCyc_GHEU_150_MONOMER or MetaCyc_GHEU_151_MONOMER or MetaCyc_GHEU_2818_MONOMER

615. MNXR19906_i, EC 3.4.21.88
   cleaved repressor LexA <-> repressor LexA  (intracellular)
   Genes: MetaCyc_GHEU_975_MONOMER

616. MNXR24139_i, EC 3.2.2.23
   an AP(apurinic or apyrimidinic) site created by glycosylic bond cleavage <-> a damaged DNA (purine or pyrimidine)  (intracellular)
   Genes: MetaCyc_GHEU_886_MONOMER

617. MNXR20475_i, EC 2.7.1.95
   H(+) + a kanamycin-3-phosphate + ADP <-> kanamycins + ATP  (intracellular)
   Genes: MetaCyc_GHEU_2805_MONOMER

618. MNXR63873_i, EC 2.7.7.-
   single-stranded DNA <-> a short RNA Segment  (intracellular)
   Genes: MetaCyc_GHEU_1850_MONOMER

619. BIOMASS_REACTION
   glycine + L-tyrosine zwitterion + L-aspartate(1-) + L-lysinium(1+) + L-threonine zwitterion + L-isoleucine zwitterion + L-leucine zwitterion + L-valine zwitterion + L-argininium(1+) + L-asparagine zwitterion + glutamate(1-) + L-glutamine zwitterion + L-proline + L-histidine zwitterion + L-alanine zwitterion + L-serine + L-cysteine zwitterion + L-methionine zwitterion + L-phenylalanine + L-tryptophan zwitterion + AMP + GMP(3-) + CMP + UMP(2-) + dAMP + dGMP(2-) + dCMP(2-) + dTMP + glycogen + ATP -> ADP + phosphate + biomass  (biomass)

620. Phosphoprotein phosphohydrolase (MNXR59120_i), EC 3.1.3.16
   H2O + a phosphoprotein <-> protein polypeptide chain + phosphate  (intracellular)
   Genes: MetaCyc_GHEU_384_MONOMER

621. ATP:protein phosphotransferase (MNXR59119_i), EC 2.7.1.13, 2.7.11.1, 2.7.11.10, 2.7.11.11, 2.7.11.12, 2.7.11.13, 2.7.11.17, 2.7.11.21, 2.7.11.22, 2.7.11.24, 2.7.11.25, 2.7.11.30, 2.7.11.8, 2.7.11.9, 2.7.12.1, 2.7.12.2
   ATP + protein polypeptide chain <-> a phosphoprotein + ADP  (intracellular)
   Genes: MetaCyc_GHEU_140_MONOMER or MetaCyc_GHEU_1095_MONOMER or MetaCyc_GHEU_1969_MONOMER

622. MNXR20547_i, EC 1.5.99.11
   5-methyl-5,6,7,8-tetrahydromethanopterin + an oxidized factor F420 <-> a reduced cofactor F420 + 5,10-methylenetetrahydromethanopterin(3-)  (intracellular)
   Genes: MetaCyc_GHEU_1609_MONOMER

623. MNXR21362_i, EC 1.1.98.2
   6-O-phosphono-D-glucono-1,5-lactone + a reduced cofactor F420 <-> beta-D-glucose 6-phosphate(2-) + an oxidized factor F420  (intracellular)
   Genes: MetaCyc_GHEU_475_MONOMER

624. MNXR19297_i, EC 1.5.99.9
   H(+) + an oxidized factor F420 + 5,10-methylenetetrahydromethanopterin(3-) <-> a reduced cofactor F420 + 5,10-(methanylylidene)tetrahydromethanopterin(2-)  (intracellular)

625. MNXR19759_i, EC 3.2.1.26
   beta-D-fructofuranose + beta-D-glucose 6-phosphate(2-) <-> sucrose 6(F)-phosphate(2-) + H2O  (intracellular)
   Genes: MetaCyc_GHEU_1252_MONOMER

626. MNXR19827_i, EC 3.4.11.-, 3.4.11.2, 3.4.21.-
   polypeptide <-> 2 polypeptide  (intracellular)
   Genes: MetaCyc_GHEU_1939_MONOMER

627. MNXR20651_i, EC 2.7.4.1
   ATP + long chain polyphosphate <-> long chain polyphosphate + ADP  (intracellular)
   Genes: MetaCyc_GHEU_1011_MONOMER